One subsystem of AGORA2 Helicobacter pylori Hp P 23, a genome-scale metabolic model of Helicobacter pylori Hp P 23, version 2.01: 220 reactions.
Reactions are grouped by the subsystem they have in other AGORA2 strains.

1. meso-2,6-Diaminoheptanedioate diffusion extracellular to periplasm
   meso-2,6-Diaminoheptanedioate [extracellular] <-> meso-2,6-Diaminoheptanedioate [periplasm]

2. M-diaminopimelic acid ABC transport, periplasmatic
   meso-2,6-Diaminoheptanedioate [periplasm] + ATP [cytoplasm] + H2O [cytoplasm] -> meso-2,6-Diaminoheptanedioate [cytoplasm] + ADP [cytoplasm] + H+ [cytoplasm] + phosphate [cytoplasm]

3. 7-Aminoclonazepam diffusion extracellular to periplasm
   7-Aminoclonazepam [extracellular] <-> 7-Aminoclonazepam [periplasm]

4. 7-Aminoclonazepam transport, reversible, hypothetical reaction, periplasmatic
   7-Aminoclonazepam [periplasm] <-> 7-Aminoclonazepam [cytoplasm]

5. acetoacetate diffusion extracellular to periplasm
   Acetoacetate [extracellular] <-> Acetoacetate [periplasm]

6. Acetoacetate Transport via Proton Symport, periplasmatic
   Acetoacetate [periplasm] + H+ [periplasm] <-> Acetoacetate [cytoplasm] + H+ [cytoplasm]

7. acetate diffusion extracellular to periplasm
   Acetate [extracellular] <-> Acetate [periplasm]

8. Acetate Reversible Transport via Proton Symport, periplasmatic
   Acetate [periplasm] + H+ [periplasm] <-> Acetate [cytoplasm] + H+ [cytoplasm]

9. Adenine diffusion extracellular to periplasm
   Adenine [extracellular] <-> Adenine [periplasm]

10. Adenosylcobalamin diffusion extracellular to periplasm
   Adenosylcobalamin [extracellular] <-> Adenosylcobalamin [periplasm]

11. Adenosylcobalamin transport via ABC system, periplasmatic
   Adenosylcobalamin [periplasm] + ATP [cytoplasm] + H2O [cytoplasm] -> Adenosylcobalamin [cytoplasm] + ADP [cytoplasm] + H+ [cytoplasm] + phosphate [cytoplasm]

12. 2-Oxoglutarate diffusion extracellular to periplasm
   2-Oxoglutarate [extracellular] <-> 2-Oxoglutarate [periplasm]

13. 2-oxoglutarate reversible transport via symport, periplasmatic
   2-Oxoglutarate [periplasm] + H+ [periplasm] <-> 2-Oxoglutarate [cytoplasm] + H+ [cytoplasm]

14. L-alanyl-L-aspartate diffusion extracellular to periplasm
   L-alanyl-L-aspartate [extracellular] <-> L-alanyl-L-aspartate [periplasm]

15. L-alanyl-L-aspartate transport via ABC system, periplasmatic
   L-alanyl-L-aspartate [periplasm] + ATP [cytoplasm] + H2O [cytoplasm] -> ADP [cytoplasm] + L-alanyl-L-aspartate [cytoplasm] + H+ [cytoplasm] + phosphate [cytoplasm]

16. L-alanyl-L-glutamine diffusion extracellular to periplasm
   L-alanyl-L-glutamine [extracellular] <-> L-alanyl-L-glutamine [periplasm]

17. L-alanyl-L-glutamine transport via ABC system, periplasmatic
   L-alanyl-L-glutamine [periplasm] + ATP [cytoplasm] + H2O [cytoplasm] -> ADP [cytoplasm] + L-alanyl-L-glutamine [cytoplasm] + H+ [cytoplasm] + phosphate [cytoplasm]

18. L-alanyl-L-glutamate diffusion extracellular to periplasm
   L-alanyl-L-glutamate [extracellular] <-> L-alanyl-L-glutamate [periplasm]

19. L-alanyl-L-glutamate transport via ABC system, periplasmatic
   L-alanyl-L-glutamate [periplasm] + ATP [cytoplasm] + H2O [cytoplasm] -> ADP [cytoplasm] + L-alanyl-L-glutamate [cytoplasm] + H+ [cytoplasm] + phosphate [cytoplasm]

20. L-alanylglycine diffusion extracellular to periplasm
   L-alanylglycine [extracellular] <-> L-alanylglycine [periplasm]

21. L-alanylglycine transport via ABC system, periplasmatic
   L-alanylglycine [periplasm] + ATP [cytoplasm] + H2O [cytoplasm] -> ADP [cytoplasm] + L-alanylglycine [cytoplasm] + H+ [cytoplasm] + phosphate [cytoplasm]

22. L-alanyl-L-histidine diffusion extracellular to periplasm
   L-alanyl-L-histidine [extracellular] <-> L-alanyl-L-histidine [periplasm]

23. L-alanyl-L-histidine transport via ABC system, periplasmatic
   L-alanyl-L-histidine [periplasm] + ATP [cytoplasm] + H2O [cytoplasm] -> ADP [cytoplasm] + L-alanyl-L-histidine [cytoplasm] + H+ [cytoplasm] + phosphate [cytoplasm]

24. L-alanyl-L-leucine diffusion extracellular to periplasm
   L-alanyl-L-leucine [extracellular] <-> L-alanyl-L-leucine [periplasm]

25. L-alanyl-L-leucine transport via ABC system, periplasmatic
   L-alanyl-L-leucine [periplasm] + ATP [cytoplasm] + H2O [cytoplasm] -> ADP [cytoplasm] + L-alanyl-L-leucine [cytoplasm] + H+ [cytoplasm] + phosphate [cytoplasm]

26. L-alanyl-L-threonine diffusion extracellular to periplasm
   L-alanyl-L-threonine [extracellular] <-> L-alanyl-L-threonine [periplasm]

27. L-alanyl-L-threonine transport via ABC system, periplasmatic
   L-alanyl-L-threonine [periplasm] + ATP [cytoplasm] + H2O [cytoplasm] -> ADP [cytoplasm] + L-alanyl-L-threonine [cytoplasm] + H+ [cytoplasm] + phosphate [cytoplasm]

28. L-alanine diffusion extracellular to periplasm
   L-alanine [extracellular] <-> L-alanine [periplasm]

29. L-Alanine Reversible Transport via Proton Symport, periplasmatic
   L-alanine [periplasm] + H+ [periplasm] <-> L-alanine [cytoplasm] + H+ [cytoplasm]

30. 7-Amino Nitrozepam diffusion extracellular to periplasm
   7-Amino Nitrozepam [extracellular] <-> 7-Amino Nitrozepam [periplasm]

31. 7-Amino Nitrozepam transport, reversible, hypothetical reaction, periplasmatic
   7-Amino Nitrozepam [periplasm] <-> 7-Amino Nitrozepam [cytoplasm]

32. L-arginine diffusion extracellular to periplasm
   L-arginine [extracellular] <-> L-arginine [periplasm]

33. L arginine transport in via proton symport, periplasmatic
   L-arginine [periplasm] + H+ [periplasm] -> L-arginine [cytoplasm] + H+ [cytoplasm]

34. L-asparagine diffusion extracellular to periplasm
   L-asparagine [extracellular] <-> L-asparagine [periplasm]

35. L-asparagine reversible transport via proton symport, periplasmatic
   L-asparagine [periplasm] + H+ [periplasm] <-> L-asparagine [cytoplasm] + H+ [cytoplasm]

36. L-aspartate diffusion extracellular to periplasm
   L-aspartate [extracellular] <-> L-aspartate [periplasm]

37. L-aspartate reversible transport via proton symport, periplasmatic
   L-aspartate [periplasm] + H+ [periplasm] <-> L-aspartate [cytoplasm] + H+ [cytoplasm]

38. Biotin diffusion extracellular to periplasm
   Biotin [extracellular] <-> Biotin [periplasm]

39. Biotin transport via ABC system, periplasmatic
   ATP [cytoplasm] + Biotin [periplasm] + H2O [cytoplasm] -> ADP [cytoplasm] + Biotin [cytoplasm] + H+ [cytoplasm] + phosphate [cytoplasm]

40. butyrate diffusion extracellular to periplasm
   Butyrate [extracellular] <-> Butyrate [periplasm]

41. Butyrate Transport via Proton Symport, Reversible, periplasmatic
   Butyrate [periplasm] + H+ [periplasm] <-> Butyrate [cytoplasm] + H+ [cytoplasm]

42. Benzamide transport via proton symport, periplasm
   Benzamide [periplasm] + H+ [periplasm] <-> Benzamide [cytoplasm] + H+ [cytoplasm]

43. beta-glucuronidase reaction product export Benzoate, periplasmatic
   benzoate [cytoplasm] -> benzoate [periplasm]

44. benzoate diffusion extracellular to periplasm
   benzoate [extracellular] <-> benzoate [periplasm]

45. chenodeoxycholate diffusion extracellular to periplasm
   chenodeoxycholate [extracellular] <-> chenodeoxycholate [periplasm]

46. calcium(2+) diffusion extracellular to periplasm, EC 3.6.3.8
   calcium(2+) [extracellular] <-> calcium(2+) [periplasm]

47. Calcium transport via proton antiport, irreversible, periplasmatic
   calcium(2+) [periplasm] + H+ [cytoplasm] -> calcium(2+) [cytoplasm] + H+ [periplasm]

48. cadmium transport out via ABC system, periplasmatic
   ATP [cytoplasm] + Cadmium [cytoplasm] + H2O [cytoplasm] -> ADP [cytoplasm] + Cadmium [periplasm] + H+ [cytoplasm] + phosphate [cytoplasm]

49. Cadmium diffusion extracellular to periplasm
   Cadmium [extracellular] <-> Cadmium [periplasm]

50. L-cysteinylglycine diffusion extracellular to periplasm
   L-cysteinylglycine [extracellular] <-> L-cysteinylglycine [periplasm]

51. L-cysteinylglycine transport via ABC system, periplasmatic
   ATP [cytoplasm] + L-cysteinylglycine [periplasm] + H2O [cytoplasm] -> ADP [cytoplasm] + L-cysteinylglycine [cytoplasm] + H+ [cytoplasm] + phosphate [cytoplasm]

52. Chloramphenicol diffusion extracellular to periplasm
   Chloramphenicol [extracellular] <-> Chloramphenicol [periplasm]

53. Chloramphenicol transport, reversible, hypothetical reaction, periplasmatic
   Chloramphenicol [periplasm] <-> Chloramphenicol [cytoplasm]

54. Cholate diffusion extracellular to periplasm
   Cholate [extracellular] <-> Cholate [periplasm]

55. Chloride diffusion extracellular to periplasm
   Chloride [extracellular] <-> Chloride [periplasm]

56. Major Facilitator(MFS) TCDB:2.A.1.14.6, periplasmatic
   Chloride [periplasm] <-> Chloride [cytoplasm]

57. carbon dioxide diffusion extracellular to periplasm
   CO2 [extracellular] <-> CO2 [periplasm]

58. CO2 Transporter via Diffusion, periplasmatic
   CO2 [periplasm] <-> CO2 [cytoplasm]

59. Co2+ diffusion extracellular to periplasm
   Co2+ [extracellular] <-> Co2+ [periplasm]

60. cobalt transport in/out via permease (no H+), periplasmatic
   Co2+ [cytoplasm] <-> Co2+ [periplasm]

61. Cu2+ diffusion extracellular to periplasm
   Cu2+ [extracellular] <-> Cu2+ [periplasm]

62. Copper transport via ABC system, periplasmatic
   ATP [cytoplasm] + Cu2+ [periplasm] + H2O [cytoplasm] -> ADP [cytoplasm] + Cu2+ [cytoplasm] + H+ [cytoplasm] + phosphate [cytoplasm]

63. Copper export via ATPase, periplasmatic
   ATP [cytoplasm] + Cu2+ [cytoplasm] + H2O [cytoplasm] -> ADP [cytoplasm] + Cu2+ [periplasm] + H+ [cytoplasm] + phosphate [cytoplasm]

64. L-cysteine diffusion extracellular to periplasm
   L-cysteine [extracellular] <-> L-cysteine [periplasm]

65. L-cysteine reversible transport via proton symport, periplasmatic
   L-cysteine [periplasm] + H+ [periplasm] <-> L-cysteine [cytoplasm] + H+ [cytoplasm]

66. Clonazepam diffusion extracellular to periplasm
   Clonazepam [extracellular] <-> Clonazepam [periplasm]

67. Clonazepam transport, reversible, hypothetical reaction, periplasmatic
   Clonazepam [periplasm] <-> Clonazepam [cytoplasm]

68. deoxycholic acid diffusion extracellular to periplasm
   deoxycholic acid [extracellular] <-> deoxycholic acid [periplasm]

69. glycochenodeoxycholate diffusion extracellular to periplasm
   glycochenodeoxycholate [extracellular] <-> glycochenodeoxycholate [periplasm]

70. Fe2+ diffusion extracellular to periplasm
   Fe2+ [extracellular] <-> Fe2+ [periplasm]

71. iron (II) transport via ABC system, periplasmatic
   ATP [cytoplasm] + Fe2+ [periplasm] + H2O [cytoplasm] -> ADP [cytoplasm] + Fe2+ [cytoplasm] + H+ [cytoplasm] + phosphate [cytoplasm]

72. Fe3+ diffusion extracellular to periplasm
   Fe3+ [extracellular] <-> Fe3+ [periplasm]

73. iron (III) transport via ABC system, periplasmatic, EC 3.6.3.30
   ATP [cytoplasm] + Fe3+ [periplasm] + H2O [cytoplasm] -> ADP [cytoplasm] + Fe3+ [cytoplasm] + H+ [cytoplasm] + phosphate [cytoplasm]

74. Folate diffusion extracellular to periplasm
   Folate [extracellular] <-> Folate [periplasm]

75. FOLt, periplasmatic
   Folate [periplasm] + H+ [periplasm] <-> Folate [cytoplasm] + H+ [cytoplasm]

76. Formate diffusion extracellular to periplasm
   Formate [extracellular] <-> Formate [periplasm]

77. formate transport via diffusion, periplasmatic
   Formate [periplasm] <-> Formate [cytoplasm]

78. Fumarate diffusion extracellular to periplasm
   Fumarate [extracellular] <-> Fumarate [periplasm]

79. fumarate reversible transport via symport, periplasmatic
   Fumarate [periplasm] + H+ [periplasm] <-> Fumarate [cytoplasm] + H+ [cytoplasm]

80. D-Galactose diffusion extracellular to periplasm
   D-Galactose [extracellular] <-> D-Galactose [periplasm]

81. D-Galactose Transport via Proton Symport, periplasmatic
   D-Galactose [periplasm] + 2 H+ [periplasm] <-> D-Galactose [cytoplasm] + 2 H+ [cytoplasm]

82. Glycocholate diffusion extracellular to periplasm
   glycocholate [extracellular] <-> glycocholate [periplasm]

83. D-gluconate diffusion extracellular to periplasm
   D-gluconate [extracellular] <-> D-gluconate [periplasm]

84. D-gluconate transport via proton symport, reversible, periplasmatic
   D-gluconate [periplasm] + H+ [periplasm] <-> D-gluconate [cytoplasm] + H+ [cytoplasm]

85. D-glucose diffusion extracellular to periplasm
   D-glucose [extracellular] <-> D-glucose [periplasm]

86. D-glucose transport via ABC system, periplasmatic, EC 3.6.3.17
   ATP [cytoplasm] + D-glucose [periplasm] + H2O [cytoplasm] -> ADP [cytoplasm] + D-glucose [cytoplasm] + H+ [cytoplasm] + phosphate [cytoplasm]

87. D-glucose transport in via proton symport, periplasmatic
   D-glucose [periplasm] + H+ [periplasm] -> D-glucose [cytoplasm] + H+ [cytoplasm]

88. L-glutamine diffusion extracellular to periplasm
   L-glutamine [extracellular] <-> L-glutamine [periplasm]

89. L-glutamine transport via ABC system, periplasmatic, EC 3.6.3.21
   ATP [cytoplasm] + L-glutamine [periplasm] + H2O [cytoplasm] -> ADP [cytoplasm] + L-glutamine [cytoplasm] + H+ [cytoplasm] + phosphate [cytoplasm]

90. L-glutamate diffusion extracellular to periplasm
   L-glutamate [extracellular] <-> L-glutamate [periplasm]

91. L-glutamate transport via proton symport, reversible, periplasmatic
   L-glutamate [periplasm] + H+ [periplasm] <-> L-glutamate [cytoplasm] + H+ [cytoplasm]

92. Na+/glutamate symport (reversible), periplasmatic
   L-glutamate [periplasm] + Sodium [periplasm] <-> L-glutamate [cytoplasm] + Sodium [cytoplasm]

93. Glycyl-L-asparagine diffusion extracellular to periplasm
   Glycyl-L-asparagine [extracellular] <-> Glycyl-L-asparagine [periplasm]

94. Glycyl-L-asparagine transport via ABC system, periplasmatic
   ATP [cytoplasm] + Glycyl-L-asparagine [periplasm] + H2O [cytoplasm] -> ADP [cytoplasm] + Glycyl-L-asparagine [cytoplasm] + H+ [cytoplasm] + phosphate [cytoplasm]

95. Glycyl-L-aspartate diffusion extracellular to periplasm
   Glycyl-L-aspartate [extracellular] <-> Glycyl-L-aspartate [periplasm]

96. Glycyl-L-aspartate transport via ABC system, periplasmatic
   ATP [cytoplasm] + Glycyl-L-aspartate [periplasm] + H2O [cytoplasm] -> ADP [cytoplasm] + Glycyl-L-aspartate [cytoplasm] + H+ [cytoplasm] + phosphate [cytoplasm]

97. glycine betaine diffusion extracellular to periplasm
   glycine betaine [extracellular] <-> glycine betaine [periplasm]

98. Glycine betaine transport via ABC system, periplasmatic
   ATP [cytoplasm] + glycine betaine [periplasm] + H2O [cytoplasm] -> ADP [cytoplasm] + glycine betaine [cytoplasm] + H+ [cytoplasm] + phosphate [cytoplasm]

99. Gly-Cys diffusion extracellular to periplasm
   Gly-Cys [extracellular] <-> Gly-Cys [periplasm]

100. Gly-Cys ABC transporter, periplasmatic
   ATP [cytoplasm] + Gly-Cys [periplasm] + H2O [cytoplasm] -> ADP [cytoplasm] + Gly-Cys [cytoplasm] + H+ [cytoplasm] + phosphate [cytoplasm]

101. Glycerol diffusion extracellular to periplasm
   Glycerol [extracellular] <-> Glycerol [periplasm]

102. Glycerol Transport via Channel, periplasmatic
   Glycerol [cytoplasm] <-> Glycerol [periplasm]

103. Glycyl-L-glutamine diffusion extracellular to periplasm
   Glycyl-L-glutamine [extracellular] <-> Glycyl-L-glutamine [periplasm]

104. Glycyl-L-glutamine transport via ABC system, periplasmatic
   ATP [cytoplasm] + Glycyl-L-glutamine [periplasm] + H2O [cytoplasm] -> ADP [cytoplasm] + Glycyl-L-glutamine [cytoplasm] + H+ [cytoplasm] + phosphate [cytoplasm]

105. Glycyl-L-glutamate diffusion extracellular to periplasm
   Glycyl-L-glutamate [extracellular] <-> Glycyl-L-glutamate [periplasm]

106. Glycyl-L-glutamate transport via ABC system, periplasmatic
   ATP [cytoplasm] + Glycyl-L-glutamate [periplasm] + H2O [cytoplasm] -> ADP [cytoplasm] + Glycyl-L-glutamate [cytoplasm] + H+ [cytoplasm] + phosphate [cytoplasm]

107. Glycylleucine diffusion extracellular to periplasm
   Glycylleucine [extracellular] <-> Glycylleucine [periplasm]

108. Transport of Glycylleucine by the Apical Pept1 Amino Acid Transporters, periplasmatic
   Glycylleucine [periplasm] + H+ [periplasm] -> Glycylleucine [cytoplasm] + H+ [cytoplasm]

109. Glycyl-L-methionine diffusion extracellular to periplasm
   Glycyl-L-methionine [extracellular] <-> Glycyl-L-methionine [periplasm]

110. Glycyl-L-methionine transport via ABC system, periplasmatic
   ATP [cytoplasm] + Glycyl-L-methionine [periplasm] + H2O [cytoplasm] -> ADP [cytoplasm] + Glycyl-L-methionine [cytoplasm] + H+ [cytoplasm] + phosphate [cytoplasm]

111. Glycylphenylalanine diffusion extracellular to periplasm
   Glycylphenylalanine [extracellular] <-> Glycylphenylalanine [periplasm]

112. Glycyl-L-phenylalanine transport via ABC system, periplasmatic
   ATP [cytoplasm] + Glycylphenylalanine [periplasm] + H2O [cytoplasm] -> ADP [cytoplasm] + Glycylphenylalanine [cytoplasm] + H+ [cytoplasm] + phosphate [cytoplasm]

113. Glycylproline diffusion extracellular to periplasm
   Glycylproline [extracellular] <-> Glycylproline [periplasm]

114. Glycyl-L-proline transport via ABC system, periplasmatic
   ATP [cytoplasm] + Glycylproline [periplasm] + H2O [cytoplasm] -> ADP [cytoplasm] + Glycylproline [cytoplasm] + H+ [cytoplasm] + phosphate [cytoplasm]

115. Glycyl-L-tyrosine diffusion extracellular to periplasm
   Glycyl-L-tyrosine [extracellular] <-> Glycyl-L-tyrosine [periplasm]

116. Glycyl-L-tyrosine transport via ABC system, periplasmatic
   ATP [cytoplasm] + Glycyl-L-tyrosine [periplasm] + H2O [cytoplasm] -> ADP [cytoplasm] + Glycyl-L-tyrosine [cytoplasm] + H+ [cytoplasm] + phosphate [cytoplasm]

117. Glycine diffusion extracellular to periplasm
   Glycine [extracellular] <-> Glycine [periplasm]

118. Glycine Reversible Transport via Proton Symport, periplasmatic
   Glycine [periplasm] + H+ [periplasm] <-> Glycine [cytoplasm] + H+ [cytoplasm]

119. Water diffusion extracellular to periplasm
   H2O [extracellular] <-> H2O [periplasm]

120. H2O Transport via Diffusion, periplasmatic
   H2O [periplasm] <-> H2O [cytoplasm]

121. Hydrogen sulfide diffusion extracellular to periplasm
   Hydrogen sulfide [extracellular] <-> Hydrogen sulfide [periplasm]

122. h2s transport (diffusion), periplasmatic
   Hydrogen sulfide [periplasm] <-> Hydrogen sulfide [cytoplasm]

123. Mercury (Hg+2) ABC transporter, periplasmatic
   ATP [cytoplasm] + H2O [cytoplasm] + Hg2+ [cytoplasm] -> ADP [cytoplasm] + H+ [cytoplasm] + Hg2+ [periplasm] + phosphate [cytoplasm]

124. Hg2+ diffusion extracellular to periplasm
   Hg2+ [extracellular] <-> Hg2+ [periplasm]

125. L-histidine diffusion extracellular to periplasm
   L-histidine [extracellular] <-> L-histidine [periplasm]

126. L-histidine reversible transport via proton symport, periplasmatic
   H+ [periplasm] + L-histidine [periplasm] <-> H+ [cytoplasm] + L-histidine [cytoplasm]

127. Hypoxanthine diffusion extracellular to periplasm
   Hypoxanthine [extracellular] <-> Hypoxanthine [periplasm]

128. Hypoxanthine Transport, periplasmatic
   Hypoxanthine [periplasm] <-> Hypoxanthine [cytoplasm]

129. proton diffusion extracellular to periplasm
   H+ [extracellular] <-> H+ [periplasm]

130. L-isoleucine diffusion extracellular to periplasm
   L-isoleucine [extracellular] <-> L-isoleucine [periplasm]

131. L-isoleucine reversible transport via proton symport, periplasmatic
   H+ [periplasm] + L-isoleucine [periplasm] <-> H+ [cytoplasm] + L-isoleucine [cytoplasm]

132. potassium diffusion extracellular to periplasm
   potassium [extracellular] <-> potassium [periplasm]

133. potassium transport via uniport reversible (facilitated diffusion), periplasmatic
   potassium [periplasm] <-> potassium [cytoplasm]

134. ZN2t4, periplasmatic
   H+ [periplasm] + potassium [periplasm] + Zinc [cytoplasm] <-> H+ [cytoplasm] + potassium [cytoplasm] + Zinc [periplasm]

135. Zinc diffusion extracellular to periplasm
   Zinc [extracellular] <-> Zinc [periplasm]

136. L-lactate diffusion extracellular to periplasm
   L-lactate [extracellular] <-> L-lactate [periplasm]

137. L-Lactate Reversible Transport via Proton Symport, periplasmatic
   H+ [periplasm] + L-lactate [periplasm] <-> H+ [cytoplasm] + L-lactate [cytoplasm]

138. L-leucine diffusion extracellular to periplasm
   L-leucine [extracellular] <-> L-leucine [periplasm]

139. L-leucine reversible transport via proton symport, periplasmatic
   H+ [periplasm] + L-leucine [periplasm] <-> H+ [cytoplasm] + L-leucine [cytoplasm]

140. Glycodeoxycholic Acid diffusion extracellular to periplasm
   Glycodeoxycholic Acid [extracellular] <-> Glycodeoxycholic Acid [periplasm]

141. (S)-malate(2-) diffusion extracellular to periplasm
   L-malate [extracellular] <-> L-malate [periplasm]

142. L-malate reversible transport via proton symport, periplasmatic
   H+ [periplasm] + L-malate [periplasm] <-> H+ [cytoplasm] + L-malate [cytoplasm]

143. L-methionyl-L-alanine diffusion extracellular to periplasm
   L-methionyl-L-alanine [extracellular] <-> L-methionyl-L-alanine [periplasm]

144. L-methionyl-L-alanine transport via ABC system, periplasmatic
   ATP [cytoplasm] + H2O [cytoplasm] + L-methionyl-L-alanine [periplasm] -> ADP [cytoplasm] + H+ [cytoplasm] + L-methionyl-L-alanine [cytoplasm] + phosphate [cytoplasm]

145. L-methionine-R-sulfoxide diffusion extracellular to periplasm
   L-methionine-R-sulfoxide [extracellular] <-> L-methionine-R-sulfoxide [periplasm]

146. L-methionine R-oxide transport via ABC system, periplasmatic
   ATP [cytoplasm] + H2O [cytoplasm] + L-methionine-R-sulfoxide [periplasm] -> ADP [cytoplasm] + H+ [cytoplasm] + L-methionine-R-sulfoxide [cytoplasm] + phosphate [cytoplasm]

147. L-Methionine Sulfoxide diffusion extracellular to periplasm
   L-Methionine Sulfoxide [extracellular] <-> L-Methionine Sulfoxide [periplasm]

148. L-methionine S-oxide transport via ABC system, periplasmatic
   ATP [cytoplasm] + H2O [cytoplasm] + L-Methionine Sulfoxide [periplasm] -> ADP [cytoplasm] + H+ [cytoplasm] + L-Methionine Sulfoxide [cytoplasm] + phosphate [cytoplasm]

149. D-Methionine diffusion extracellular to periplasm
   D-Methionine [extracellular] <-> D-Methionine [periplasm]

150. D-methionine transport via ABC system, periplasmatic
   ATP [cytoplasm] + H2O [cytoplasm] + D-Methionine [periplasm] -> ADP [cytoplasm] + H+ [cytoplasm] + D-Methionine [cytoplasm] + phosphate [cytoplasm]

151. L-methionine diffusion extracellular to periplasm
   L-methionine [extracellular] <-> L-methionine [periplasm]

152. L-methionine transport via ABC system, periplasmatic
   ATP [cytoplasm] + H2O [cytoplasm] + L-methionine [periplasm] -> ADP [cytoplasm] + H+ [cytoplasm] + L-methionine [cytoplasm] + phosphate [cytoplasm]

153. magnesium diffusion extracellular to periplasm
   magnesium [extracellular] <-> magnesium [periplasm]

154. magnesium transport via ABC system, periplasmatic
   ATP [cytoplasm] + H2O [cytoplasm] + magnesium [periplasm] -> ADP [cytoplasm] + H+ [cytoplasm] + magnesium [cytoplasm] + phosphate [cytoplasm]

155. magnesium transport in/out via permease (no H+), periplasmatic
   magnesium [cytoplasm] <-> magnesium [periplasm]

156. Mn2+ diffusion extracellular to periplasm
   Mn2+ [extracellular] <-> Mn2+ [periplasm]

157. manganese transport in via proton symport, periplasmatic
   H+ [periplasm] + Mn2+ [periplasm] -> H+ [cytoplasm] + Mn2+ [cytoplasm]

158. Menaquinone 7 diffusion extracellular to periplasm
   Menaquinone 7 [extracellular] <-> Menaquinone 7 [periplasm]

159. Menaquinone secretion (menaquinone 7), periplasmatic
   Menaquinone 7 [periplasm] -> Menaquinone 7 [cytoplasm]

160. Sodium diffusion extracellular to periplasm
   Sodium [extracellular] <-> Sodium [periplasm]

161. nark, periplasmatic
   Nitrite [cytoplasm] -> Nitrite [periplasm]

162. Nitrite diffusion extracellular to periplasm
   Nitrite [extracellular] <-> Nitrite [periplasm]

163. Sodium Proton Antiporter (H:Na Is 1:1), periplasmatic
   H+ [periplasm] + Sodium [cytoplasm] <-> H+ [cytoplasm] + Sodium [periplasm]

164. Nicotinamide transport by proton symport reversible, periplasmatic
   H+ [cytoplasm] + Nicotinamide [cytoplasm] <-> H+ [periplasm] + Nicotinamide [periplasm]

165. Nicotinamide diffusion extracellular to periplasm
   Nicotinamide [extracellular] <-> Nicotinamide [periplasm]

166. Nitrosochloramphenicol diffusion extracellular to periplasm
   Nitrosochloramphenicol [extracellular] <-> Nitrosochloramphenicol [periplasm]

167. Nitrosochloramphenicol transport, reversible, hypothetical reaction, periplasmatic
   Nitrosochloramphenicol [periplasm] <-> Nitrosochloramphenicol [cytoplasm]

168. Transport of Ammonium ion, periplasmatic
   Ammonium [periplasm] <-> Ammonium [cytoplasm]

169. Ammonium diffusion extracellular to periplasm
   Ammonium [extracellular] <-> Ammonium [periplasm]

170. nickel diffusion extracellular to periplasm
   nickel [extracellular] <-> nickel [periplasm]

171. nickel transport via ABC system, periplasmatic
   ATP [cytoplasm] + H2O [cytoplasm] + nickel [periplasm] -> ADP [cytoplasm] + H+ [cytoplasm] + nickel [cytoplasm] + phosphate [cytoplasm]

172. Nitrazepam, Benzalin, Neozepam diffusion extracellular to periplasm
   Nitrazepam, Benzalin, Neozepam [extracellular] <-> Nitrazepam, Benzalin, Neozepam [periplasm]

173. Nitrazepam transport, reversible, hypothetical reaction, periplasmatic
   Nitrazepam, Benzalin, Neozepam [periplasm] <-> Nitrazepam, Benzalin, Neozepam [cytoplasm]

174. O2 transport in via diffusion, periplasmatic
   O2 [periplasm] -> O2 [cytoplasm]

175. O2 diffusion extracellular to periplasm
   O2 [extracellular] <-> O2 [periplasm]

176. Lead diffusion extracellular to periplasm
   Lead [extracellular] <-> Lead [periplasm]

177. Lead (Pb+2) ABC transporter, periplasmatic
   ATP [cytoplasm] + H2O [cytoplasm] + Lead [cytoplasm] -> ADP [cytoplasm] + H+ [cytoplasm] + Lead [periplasm] + phosphate [cytoplasm]

178. Protoheme diffusion extracellular to periplasm
   Protoheme [extracellular] <-> Protoheme [periplasm]

179. Heme transport via ABC system, periplasmatic
   ATP [cytoplasm] + H2O [cytoplasm] + Protoheme [periplasm] -> ADP [cytoplasm] + H+ [cytoplasm] + Protoheme [cytoplasm] + phosphate [cytoplasm]

180. L-phenylalanine diffusion extracellular to periplasm
   L-phenylalanine [extracellular] <-> L-phenylalanine [periplasm]

181. L-phenylalanine reversible transport via proton symport, periplasmatic
   H+ [periplasm] + L-phenylalanine [periplasm] <-> H+ [cytoplasm] + L-phenylalanine [cytoplasm]

182. Transport of Orthophosphate, periplasmatic
   H+ [periplasm] + phosphate [periplasm] <-> H+ [cytoplasm] + phosphate [cytoplasm]

183. hydrogenphosphate diffusion extracellular to periplasm
   phosphate [extracellular] <-> phosphate [periplasm]

184. (R)-Pantothenate diffusion extracellular to periplasm
   (R)-Pantothenate [extracellular] <-> (R)-Pantothenate [periplasm]

185. Pantothenate transport via ECF transporter, periplasmatic
   ATP [cytoplasm] + H2O [cytoplasm] + (R)-Pantothenate [periplasm] -> ADP [cytoplasm] + H+ [cytoplasm] + phosphate [cytoplasm] + (R)-Pantothenate [cytoplasm]

186. Diphosphate export via proton symport, periplasmatic
   H+ [cytoplasm] + Diphosphate [cytoplasm] -> H+ [periplasm] + Diphosphate [periplasm]

187. Diphosphate diffusion extracellular to periplasm
   Diphosphate [extracellular] <-> Diphosphate [periplasm]

188. L-proline diffusion extracellular to periplasm
   L-proline [extracellular] <-> L-proline [periplasm]

189. Transport of Proline via Pat4, periplasmatic
   L-proline [periplasm] <-> L-proline [cytoplasm]

190. L-proline transport via ABC system, periplasmatic
   ATP [cytoplasm] + H2O [cytoplasm] + L-proline [periplasm] -> ADP [cytoplasm] + H+ [cytoplasm] + phosphate [cytoplasm] + L-proline [cytoplasm]

191. L proline transport in via proton symport, periplasmatic
   H+ [periplasm] + L-proline [periplasm] -> H+ [cytoplasm] + L-proline [cytoplasm]

192. Na+/Proline-L Symporter, periplasmatic
   Sodium [periplasm] + L-proline [periplasm] -> Sodium [cytoplasm] + L-proline [cytoplasm]

193. Putrescine diffusion extracellular to periplasm
   Putrescine [extracellular] <-> Putrescine [periplasm]

194. putrescine transport in via proton symport, periplasmatic
   H+ [periplasm] + Putrescine [periplasm] -> H+ [cytoplasm] + Putrescine [cytoplasm]

195. Pyridoxine diffusion extracellular to periplasm
   Pyridoxine [extracellular] <-> Pyridoxine [periplasm]

196. Pyridoxine transport via ECF transporter, periplasmatic
   ATP [cytoplasm] + H2O [cytoplasm] + Pyridoxine [periplasm] -> ADP [cytoplasm] + H+ [cytoplasm] + phosphate [cytoplasm] + Pyridoxine [cytoplasm]

197. pyruvate diffusion extracellular to periplasm
   Pyruvate [extracellular] <-> Pyruvate [periplasm]

198. Transport of Pyruvate Reversible via Proton Symport, periplasmatic
   H+ [periplasm] + Pyruvate [periplasm] <-> H+ [cytoplasm] + Pyruvate [cytoplasm]

199. Riboflavin diffusion extracellular to periplasm
   Riboflavin [extracellular] <-> Riboflavin [periplasm]

200. riboflavin transport in via proton symport reversible, periplasmatic
   H+ [periplasm] + Riboflavin [periplasm] <-> H+ [cytoplasm] + Riboflavin [cytoplasm]

201. L-serine diffusion extracellular to periplasm
   L-serine [extracellular] <-> L-serine [periplasm]

202. L-serine reversible transport via proton symport, periplasmatic
   H+ [periplasm] + L-serine [periplasm] <-> H+ [cytoplasm] + L-serine [cytoplasm]

203. sulfate diffusion extracellular to periplasm
   sulfate [extracellular] <-> sulfate [periplasm]

204. sulfate transport in via proton symport, periplasmatic
   H+ [periplasm] + sulfate [periplasm] <-> H+ [cytoplasm] + sulfate [cytoplasm]

205. Spermidine diffusion extracellular to periplasm
   Spermidine [extracellular] <-> Spermidine [periplasm]

206. spermidine transport via ABC system, periplasmatic, EC 3.6.3.31
   ATP [cytoplasm] + H2O [cytoplasm] + Spermidine [periplasm] -> ADP [cytoplasm] + H+ [cytoplasm] + phosphate [cytoplasm] + Spermidine [cytoplasm]

207. Succinate diffusion extracellular to periplasm
   Succinate [extracellular] <-> Succinate [periplasm]

208. succinate transport via proton symport, periplasmatic
   H+ [periplasm] + Succinate [periplasm] <-> H+ [cytoplasm] + Succinate [cytoplasm]

209. Taurine diffusion extracellular to periplasm
   Taurine [extracellular] <-> Taurine [periplasm]

210. Taurocholate diffusion extracellular to periplasm
   taurocholate [extracellular] <-> taurocholate [periplasm]

211. taurochenodeoxycholate diffusion extracellular to periplasm
   taurochenodeoxycholate [extracellular] <-> taurochenodeoxycholate [periplasm]

212. Taurodeoxycholic acid diffusion extracellular to periplasm
   Taurodeoxycholic acid [extracellular] <-> Taurodeoxycholic acid [periplasm]

213. Thiamin diffusion extracellular to periplasm
   Thiamin [extracellular] <-> Thiamin [periplasm]

214. Thiamine Transport in via Proton Antiport, periplasmatic
   H+ [cytoplasm] + Thiamin [periplasm] <-> H+ [periplasm] + Thiamin [cytoplasm]

215. Thymidine diffusion extracellular to periplasm
   Thymidine [extracellular] <-> Thymidine [periplasm]

216. Thymidine Transport in via Proton Symport Reversible, periplasmatic
   H+ [periplasm] + Thymidine [periplasm] <-> H+ [cytoplasm] + Thymidine [cytoplasm]

217. Urea diffusion extracellular to periplasm
   Urea [extracellular] <-> Urea [periplasm]

218. Urea Transport via Facilitate Diffusion, periplasmatic
   Urea [periplasm] <-> Urea [cytoplasm]

219. L-valine diffusion extracellular to periplasm
   L-valine [extracellular] <-> L-valine [periplasm]

220. L-valine reversible transport via proton symport, periplasmatic
   H+ [periplasm] + L-valine [periplasm] <-> H+ [cytoplasm] + L-valine [cytoplasm]

Subsystem: Transport, periplasmatic